De Novo Triacylglycerol Biosynthesis TG(16:1(9Z)/20:5(5Z,8Z,11Z,14Z,17Z)/18:3(9Z,12Z,15Z)) (SMP0021621, PW022496)

Organism: Homo sapiens
Category: Metabolic

Summary:
A triglyceride (TG, triacylglycerol, TAG, or triacylglyceride) is an ester derived from glycerol and three fatty acids. Triglycerides are the main constituents of body fat in humans and other animals, as well as vegetable fat. They are also present in the blood to enable the bidirectional transference of adipose fat and blood glucose from the liver, and are a major component of human skin oils. (Wikipedia) De novo biosynthesis of triglycerides is also known as the phosphatidic acid pathway, and it is mainly associated with the liver and adipose tissue. All membrane-localized enzymes are coloured dark green in the image. First, dihydroxyacetone phosphate (or glycerone phosphate) from glycolysis is used by the cytosolic enzyme glycerol-3-phosphate dehydrogenase [NAD(+)] to synthesize sn-glycerol 3-phosphate. Second, the mitochondrial outer membrane enzyme glycerol-3-phosphate acyltransferase esterifies an acyl-group to the sn-1 position of sn-glycerol 3-phosphate to form 1-acyl-sn-glycerol 3-phosphate (lysophosphatidic acid or LPA). The next three steps are localized to the endoplasmic reticulum membrane. The enzyme 1-acyl-sn-glycerol-3-phosphate acyltransferase converts LPA into phosphatidic acid (1,2-diacyl-sn-glycerol 3-phosphate) by esterifying an acyl-group to the sn-2 position of the glycerol backbone. Next, magnesium-dependent phosphatidate phosphatase catalyzes the conversion of phosphatidic acid into diacylglycerol. Last, the enzyme diacylglycerol O-acyltransferase synthesizes triacylglycerol from diacylglycerol and a fatty acyl-CoA.

Proteins:
Glycerol-3-phosphate acyltransferase 1, mitochondrial (GPAM, Q9HCL2); Glycerol-3-phosphate dehydrogenase [NAD(+)], cytoplasmic (GPD1, P21695); 1-acyl-sn-glycerol-3-phosphate acyltransferase alpha (AGPAT1, Q99943); Diacylglycerol O-acyltransferase 1 (DGAT1, O75907); Phosphatidate phosphatase LPIN1 (LPIN1, Q14693)

Metabolites:
Coenzyme A; DG(16:1(9Z)/20:5(5Z,8Z,11Z,14Z,17Z)/0:0); Dihydroxyacetone phosphate; Eicosapentaenoyl-CoA; Glycerol 3-phosphate; Hydrogen Ion; LPA(16:1(9Z)/0:0); NAD; NADH; PA(16:1(9Z)/20:5(5Z,8Z,11Z,14Z,17Z)); Palmitoleyl-CoA; Phosphate; TG(16:1(9Z)/20:5(5Z,8Z,11Z,14Z,17Z)/18:3(9Z,12Z,15Z)); Water; alpha-Linolenoyl-CoA

Reactions and transport:
1. NADH + Dihydroxyacetone phosphate + Hydrogen Ion => NAD + Glycerol 3-phosphate; enzyme: Glycerol-3-phosphate dehydrogenase [NAD(+)], cytoplasmic (GPD1)
2. Palmitoleyl-CoA + Glycerol 3-phosphate => Coenzyme A + LPA(16:1(9Z)/0:0); enzyme: Glycerol-3-phosphate acyltransferase 1, mitochondrial (GPAM)
3. Eicosapentaenoyl-CoA + LPA(16:1(9Z)/0:0) => Coenzyme A + PA(16:1(9Z)/20:5(5Z,8Z,11Z,14Z,17Z)); enzyme: 1-acyl-sn-glycerol-3-phosphate acyltransferase alpha (AGPAT1)
4. Water + PA(16:1(9Z)/20:5(5Z,8Z,11Z,14Z,17Z)) => DG(16:1(9Z)/20:5(5Z,8Z,11Z,14Z,17Z)/0:0) + Phosphate; enzyme: Phosphatidate phosphatase LPIN1 (LPIN1)
5. alpha-Linolenoyl-CoA + DG(16:1(9Z)/20:5(5Z,8Z,11Z,14Z,17Z)/0:0) => Coenzyme A + TG(16:1(9Z)/20:5(5Z,8Z,11Z,14Z,17Z)/18:3(9Z,12Z,15Z)); enzyme: Diacylglycerol O-acyltransferase 1 (DGAT1)

Linked pathways:
Glycolysis via Dihydroxyacetone phosphate

References:
PMID 18238778, PMID 21873652, PMID 16214399, PMID 8944226, PMID 24549054, PMID 7772607, PMID 14702039, PMID 17974005